One subsystem of SRR9206405.asm1 (Gibbons-Lab/2021_microbiome_course_data), a genome-scale metabolic model of an organism or community that the file does not name: 3 reactions and 3 genes.
The model file names no subsystems; reactions are grouped by the subsystem or pathway that their identifiers have in BiGG, VMH, KEGG or MetaCyc, so a group may be only a fragment of its pathway.

1. Alkaline phosphatase
   Dihydroxyacetone phosphate + H2O => Dihydroxyacetone + Phosphate  (cytosol)
   Genes: k141_71_73

2. Glycerate kinase
   ATP + (R)-Glycerate => 3-Phospho-D-glycerate + ADP + H+  (cytosol)
   Genes: k141_43_153

3. NAD diphosphatase, peroxisomal
   H2O + NAD+ <=> AMP + NMN + 2 H+  (cytosol)
   Genes: k141_64_53

Genes: k141_71_73, k141_43_153, k141_64_53

Subsystem: Lipid Metabolism